KBase model GCF_000265425.1: Glycolysis / Gluconeogenesis
Organism: Terriglobus roseus DSM 18391
19 reactions and 29 genes.
The model file names no subsystems; reactions are grouped by the subsystem or pathway that their identifiers have in BiGG, VMH, KEGG or MetaCyc, so a group may be only a fragment of its pathway.

- ATP + Pyruvate <=> ADP + Phosphoenolpyruvate + H+ in the cytosol. ATP:pyruvate 2-O-phosphotransferase (EC 2.7.1.40), encoded by TERRO_RS19080.
- 2-Phospho-D-glycerate <=> H2O + Phosphoenolpyruvate in the cytosol. 2-phospho-D-glycerate hydro-lyase (phosphoenolpyruvate-forming) (EC 4.2.1.11), encoded by TERRO_RS10450 and TERRO_RS12220.
- NAD + Phosphate + Glyceraldehyde3-phosphate <=> NADH + H+ + 1,3-Bisphospho-D-glycerate in the cytosol. D-Glyceraldehyde-3-phosphate:NAD+ oxidoreductase(phosphorylating) (EC 1.2.1.12, 1.2.1.59), encoded by TERRO_RS06930.
- ATP + 3-Phosphoglycerate <=> ADP + 1,3-Bisphospho-D-glycerate in the cytosol. ATP:3-phospho-D-glycerate 1-phosphotransferase (EC 2.7.2.3), encoded by TERRO_RS06895.
- H2O + 1,3-Bisphospho-D-glycerate => Phosphate + H+ + 3-Phosphoglycerate in the cytosol. 3-Phospho-D-glyceroyl phosphate phosphohydrolase (EC 3.6.1.7), encoded by TERRO_RS01180.
- 2-Phospho-D-glycerate <=> 3-Phosphoglycerate in the cytosol. 2-Phospho-D-glycerate 2,3-phosphomutase (EC 5.4.2.1, 5.4.2.11, 5.4.2.12), encoded by TERRO_RS12215.
- Oxaloacetate + GTP => CO2 + GDP + Phosphoenolpyruvate in the cytosol. GTP:oxaloacetate carboxy-lyase (adding GTP;phosphoenolpyruvate-forming) (EC 4.1.1.32), encoded by TERRO_RS21335.
- Glyceraldehyde3-phosphate <=> Glycerone-phosphate in the cytosol. D-glyceraldehyde-3-phosphate aldose-ketose-isomerase (EC 5.3.1.1), encoded by TERRO_RS06890.
- ADPglucose + glycogen(n-1) <=> ADP + Glycogen in the cytosol. glycogen synthase (ADPGlc) (EC 2.4.1.21), encoded by TERRO_RS11230 and TERRO_RS13000.
- NAD + Ethanol <=> NADH + H+ + Acetaldehyde in the cytosol. Ethanol:NAD+ oxidoreductase (EC 1.1.1.1, 1.1.1.71), encoded by TERRO_RS05245 and TERRO_RS14380 and TERRO_RS00020 and TERRO_RS03750 and TERRO_RS17140.
- H2O + NAD + Acetaldehyde => NADH + Acetate + 2 H+ in the cytosol. Acetaldehyde:NAD+ oxidoreductase (EC 1.2.1.3, 1.2.1.5), encoded by TERRO_RS20090.
- ATP + CoA + Acetate <=> PPi + AMP + Acetyl-CoA + H+ in the cytosol. Acetate:CoA ligase (AMP-forming) (EC 6.2.1.1), encoded by TERRO_RS17035.
- Glucose-1-phosphate <=> D-glucose-6-phosphate in the cytosol. alpha-D-Glucose 1-phosphate 1,6-phosphomutase (EC 5.4.2.2, 5.4.2.5), encoded by TERRO_RS03475.
- D-glucose-6-phosphate <=> beta-D-Glucose 6-phosphate in the cytosol. alpha-D-Glucose 6-phosphate ketol-isomerase (EC 5.1.3.15, 5.3.1.9), encoded by TERRO_RS07845.
- beta-D-Glucose 6-phosphate <=> D-fructose-6-phosphate in the cytosol. beta-D-Glucose 6-phosphate ketol-isomerase (EC 5.3.1.9), encoded by TERRO_RS07845.
- ATP + beta-D-Glucose <=> ADP + H+ + beta-D-Glucose 6-phosphate in the cytosol. ATP:beta-D-glucose 6-phosphotransferase (EC 2.7.1.1, 2.7.1.2), encoded by TERRO_RS04895.
- D-Glucose <=> beta-D-Glucose in the cytosol. D-glucose 1-epimerase (EC 5.1.3.3), encoded by TERRO_RS10320 and TERRO_RS12090 and TERRO_RS08750 and TERRO_RS00155.
- Lipoamide + 2-Hydroxyethyl-ThPP <=> TPP + S-Acetyldihydrolipoamide in the cytosol. 2-(alpha-Hydroxyethyl)thiamine diphosphate:lipoamide (EC 1.2.4.1), encoded by TERRO_RS07200.
- Pyruvate + TPP + H+ => CO2 + 2-Hydroxyethyl-ThPP in the cytosol. pyruvate:thiamin diphosphate acetaldehydetransferase (decarboxylating) (EC 1.2.4.1, 2.2.1.6, 4.1.1.1), encoded by (TERRO_RS07170 and TERRO_RS17125 and TERRO_RS17115) or TERRO_RS07200.

Genes: TERRO_RS07200, TERRO_RS19080, TERRO_RS06930, TERRO_RS20090, TERRO_RS21335, TERRO_RS07845, TERRO_RS06890, TERRO_RS11230, TERRO_RS13000, TERRO_RS04895, TERRO_RS06895, TERRO_RS12215, TERRO_RS01180, TERRO_RS05245, TERRO_RS14380, TERRO_RS00020, TERRO_RS03750, TERRO_RS17140, TERRO_RS07170, TERRO_RS17125, TERRO_RS17115, TERRO_RS10450, TERRO_RS12220, TERRO_RS17035, TERRO_RS03475, TERRO_RS10320, TERRO_RS12090, TERRO_RS08750, TERRO_RS00155